Riboflavin metabolism in Aeromonas hydrophila subsp. hydrophila ATCC 7966
Subsystem of KBase model GCF_000014805.1, a genome-scale metabolic model of Aeromonas hydrophila subsp. hydrophila ATCC 7966. It holds 9 reactions and 8 genes.
The model file names no subsystems; reactions are grouped by the subsystem or pathway that their identifiers have in BiGG, VMH, KEGG or MetaCyc, so a group may be only a fragment of its pathway.

reaction | equation | compartment | EC | gene rule | PMID
rxn05040_c0: D-ribulose 5-phosphate formate-lyase (L-3,4-dihydroxybutan-2-one 4-phosphate-forming) | D-Ribulose5-phosphate → Formate + H+ + 3-4-dihydroxy-2-butanone4-phosphate | cytosol | 4.1.99.12 | ribB and ribA and ribBA | -
rxn03080_c0: 5-amino-6-(D-ribitylamino)uracil butanedionetransferase | 4--1-D-Ribitylamino-5-aminouracil + 3-4-dihydroxy-2-butanone4-phosphate ⇌ 2 H2O + Phosphate + H+ + 6-7-Dimethyl-8--1-D-ribityllumazine | cytosol | 2.5.1.78 | ribH | -
rxn00048_c0: 6,7-Dimethyl-8-(1-D-ribityl)lumazine:6,7-dimethyl-8-(1-D-ribityl)lumazine 2,3-butanediyltransferase | H+ + 2 6-7-Dimethyl-8--1-D-ribityllumazine → Riboflavin + 4--1-D-Ribitylamino-5-aminouracil | cytosol | 2.5.1.9 | AHA_RS16850 and AHA_RS10720 | -
rxn00392_c0: ATP:riboflavin 5'-phosphotransferase | ATP + Riboflavin ⇌ ADP + FMN + H+ | cytosol | 2.7.1.26 | ribF | -
rxn00122_c0: ATP:FMN adenylyltransferase | ATP + FMN → PPi + FAD | cytosol | 2.7.7.2 | ribF | -
rxn00300_c0: GTP 7,8-8,9-dihydrolase (diphosphate-forming) | 3 H2O + GTP → PPi + Formate + 3 H+ + 2,5-Diamino-6-(5'-phosphoribosylamino)-4-pyrimidineone | cytosol | 3.5.4.25 | ribA and ribBA | -
rxn02475_c0: 2,5-Diamino-6-hydroxy-4-(5-phosphoribosylamino)-pyrimidine 2-aminohydrolase | H2O + H+ + 2,5-Diamino-6-(5'-phosphoribosylamino)-4-pyrimidineone → NH3 + 5-Amino-6--5-phosphoribosylaminouracil | cytosol | 3.5.4.26 | ribD | -
rxn02474_c0: 5-amino-6-(5-phosphoribitylamino)uracil:NADP+ 1'-oxidoreductase | NADP + 5-Amino-6--5-phosphoribitylaminouracil ⇌ NADPH + H+ + 5-Amino-6--5-phosphoribosylaminouracil | cytosol | 1.1.1.193 | ribD | -
rxn05039_c0: pyrimidine phosphatase | H2O + 5-Amino-6--5-phosphoribitylaminouracil → Phosphate + 4--1-D-Ribitylamino-5-aminouracil | cytosol | 3.1.3.-, 3.1.3.104 | - | -

Genes: ribB, ribA, ribBA, ribF, ribH, AHA_RS16850, AHA_RS10720, ribD